Reactions with no subsystem in Chlamydia pneumoniae CWL029 (part 1 of 2)
Subsystem of KBase model GCF_000008745.1, a genome-scale metabolic model of Chlamydia pneumoniae CWL029. It holds 188 reactions and 125 genes.

1. FACOAL160(ISO) (rxn05250_c0), EC 6.2.1.3
   ATP + CoA + fa6 -> PPi + AMP + fa6coa  (cytosol)
   Genes: CPn0922

2. isohexadecanoyl-1-acylglycerol-3-phosphate O-acyltransferase (rxn10219_c0), EC 2.3.1.51
   fa6coa + 1-isohexadecanoyl-sn-glycerol 3-phosphate -> CoA + H+ + 1,2-diisohexadecanoyl-sn-glycerol 3-phosphate  (cytosol)
   Genes: CPn0569

3. isohexadecanoyl-phosphatidate cytidylyltransferase (rxn10225_c0), EC 2.7.7.41
   CTP + 1,2-diisohexadecanoyl-sn-glycerol 3-phosphate <-> PPi + H+ + CDP-1,2-diisohexadecanoylglycerol  (cytosol)
   Genes: CPn0567

4. isohexadecanoyl-CDPdiacylglycerol-serine O-phosphatidyltransferase (rxn10231_c0), EC 2.7.8.8
   L-Serine + CDP-1,2-diisohexadecanoylglycerol -> CMP + 2 H+ + Diisohexadecanoylphosphatidylserine  (cytosol)
   Genes: CPn0983

5. isohexadecanoyl-phosphatidylserine decarboxylase (rxn10237_c0), EC 4.1.1.65
   2 H+ + Diisohexadecanoylphosphatidylserine <-> CO2 + Diisohexadecanoylphosphatidylethanolamine  (cytosol)
   Genes: CPn0839

6. isohexadecanoyl-CDPdiacylglycerol:sn-glycerol-3-phosphate 3-phosphatidyltransferase (rxn10264_c0), EC 2.7.8.5
   Glycerol-3-phosphate + CDP-1,2-diisohexadecanoylglycerol <-> CMP + Diisohexadecanoylphosphatidylglycerophosphate  (cytosol)
   Genes: CPn0947

7. isohexadecanoyl-glycerol-3-phosphate O-acyltransferase (rxn10210_c0), EC 2.3.1.15
   Glycerol-3-phosphate + fa6coa -> CoA + 1-isohexadecanoyl-sn-glycerol 3-phosphate  (cytosol)
   Genes: CPn0958 or CPn0962

8. 14-methyl-pentadecanoyl-ACP:[acyl-carrier-protein] transferase (rxn05456_c0), EC 2.3.1.0
   CoA + 2 H+ + 14-methyl-pentadecanoyl-ACP <-> fa6coa + ACP  (cytosol)
   Genes: CPn0297

9. [Acyl-carrier-protein] acetyltransferase (rxn05457_c0)
   CoA + Myristoyl-ACP <-> Myristoyl-CoA + ACP  (cytosol)
   Genes: CPn0297

10. myristoyl-glycerol-3-phosphate O-acyltransferase (rxn10203_c0), EC 2.3.1.15
   Glycerol-3-phosphate + Myristoyl-CoA -> CoA + 1-tetradecanoyl-sn-glycerol 3-phosphate  (cytosol)
   Genes: CPn0958 or CPn0962

11. myristoyl-1-acylglycerol-3-phosphate O-acyltransferase (rxn10212_c0), EC 2.3.1.51
   H+ + Myristoyl-CoA + 1-tetradecanoyl-sn-glycerol 3-phosphate -> CoA + 1,2-ditetradecanoyl-sn-glycerol 3-phosphate  (cytosol)
   Genes: CPn0569

12. stearyl-ACP:[acyl-carrier-protein] transferase (rxn05459_c0), EC 2.3.1.3
   CoA + H+ + Octodecanoyl-ACP <-> strcoa + ACP  (cytosol)
   Genes: CPn0297

13. stearoyl-1-acylglycerol-3-phosphate O-acyltransferase (rxn10213_c0), EC 2.3.1.51
   H+ + strcoa + 1-octadecanoyl-sn-glycerol 3-phosphate -> CoA + 1,2-dioctadecanoyl-sn-glycerol 3-phosphate  (cytosol)
   Genes: CPn0569

14. 13-methyl-tetra-decanoyl-ACP:[acyl-carrier-protein] transferase (rxn05453_c0), EC 2.3.1.0
   CoA + 2 H+ + 13-methyl-tetra-decanoyl-ACP <-> fa3coa + ACP  (cytosol)
   Genes: CPn0297

15. isopentadecanoyl-glycerol-3-phosphate O-acyltransferase (rxn10208_c0), EC 2.3.1.15
   Glycerol-3-phosphate + fa3coa -> CoA + 1-isopentadecanoyl-sn-glycerol 3-phosphate  (cytosol)
   Genes: CPn0958 or CPn0962

16. isopentadecanoyl-1-acylglycerol-3-phosphate O-acyltransferase (rxn10217_c0), EC 2.3.1.51
   fa3coa + 1-isopentadecanoyl-sn-glycerol 3-phosphate -> CoA + H+ + 1,2-diisopentadecanoyl-sn-glycerol 3-phosphate  (cytosol)
   Genes: CPn0569

17. isopentadecanoyl-phosphatidate cytidylyltransferase (rxn10223_c0), EC 2.7.7.41
   CTP + 1,2-diisopentadecanoyl-sn-glycerol 3-phosphate <-> PPi + H+ + CDP-1,2-diisopentadecanoylglycerol  (cytosol)
   Genes: CPn0567

18. isopentadecanoyl-CDPdiacylglycerol:sn-glycerol-3-phosphate 3-phosphatidyltransferase (rxn10262_c0), EC 2.7.8.5
   Glycerol-3-phosphate + CDP-1,2-diisopentadecanoylglycerol <-> CMP + Diisopentadecanoylphosphatidylglycerophosphate  (cytosol)
   Genes: CPn0947

19. isopentadecanoyl-CDPdiacylglycerol-serine O-phosphatidyltransferase (rxn10229_c0), EC 2.7.8.8
   L-Serine + CDP-1,2-diisopentadecanoylglycerol -> CMP + 2 H+ + Diisopentadecanoylphosphatidylserine  (cytosol)
   Genes: CPn0983

20. isopentadecanoyl-phosphatidylserine decarboxylase (rxn10235_c0), EC 4.1.1.65
   2 H+ + Diisopentadecanoylphosphatidylserine <-> CO2 + Diisopentadecanoylphosphatidylethanolamine  (cytosol)
   Genes: CPn0839

21. 2-methylbutanoyl-CoA:[acyl-carrier-protein] transferase (rxn05358_c0), EC 2.3.1.0
   2-Methylbutyryl-CoA + ACP <-> CoA + H+ + 2-methylbutyryl-ACP  (cytosol)
   Genes: CPn0297

22. 4-methyl-3-oxo-hexanoyl-ACP:malonyl-[acyl-carrier-protein] C-acyltransferase (decarboxylating) (rxn05359_c0), EC 2.3.1.0
   Malonyl-acyl-carrierprotein- + 2-methylbutyryl-ACP -> CO2 + ACP + 4-methyl-3-oxo-hexanoyl-ACP  (cytosol)
   Genes: CPn0916 and CPn0298

23. 2-methylpropionyl-CoA:[acyl-carrier-protein] transferase (rxn05408_c0), EC 2.3.1.0
   Isobutyryl-CoA + ACP <-> CoA + H+ + isobutyryl-ACP  (cytosol)
   Genes: CPn0297

24. 2-methylpropionyl-ACP:malonyl-[acyl-carrier-protein] C-acyltransferase (decarboxylating) (rxn05409_c0), EC 2.3.1.0
   Malonyl-acyl-carrierprotein- + isobutyryl-ACP -> CO2 + ACP + 4-methyl-3-oxo-pentanoyl-ACP  (cytosol)
   Genes: CPn0916 and CPn0298

25. 14-methyl-hexa-decanoyl-ACP:[acyl-carrier-protein] transferase (rxn05452_c0), EC 2.3.1.0
   CoA + 2 H+ + 14-methyl-hexa-decanoyl-ACP <-> fa12coa + ACP  (cytosol)
   Genes: CPn0297

26. anteisoheptadecanoyl-1-acylglycerol-3-phosphate O-acyltransferase (rxn10215_c0), EC 2.3.1.51
   fa12coa + 1-anteisoheptadecanoyl-sn-glycerol 3-phosphate -> CoA + H+ + 1,2-dianteisoheptadecanoyl-sn-glycerol 3-phosphate  (cytosol)
   Genes: CPn0569

27. anteisoheptadecanoyl-phosphatidate cytidylyltransferase (rxn10221_c0), EC 2.7.7.41
   CTP + 1,2-dianteisoheptadecanoyl-sn-glycerol 3-phosphate <-> PPi + H+ + CDP-1,2-dianteisoheptadecanoylglycerol  (cytosol)
   Genes: CPn0567

28. anteisoheptadecanoyl-CDPdiacylglycerol-serine O-phosphatidyltransferase (rxn10227_c0), EC 2.7.8.8
   L-Serine + CDP-1,2-dianteisoheptadecanoylglycerol -> CMP + 2 H+ + Dianteisoheptadecanoylphosphatidylserine  (cytosol)
   Genes: CPn0983

29. anteisoheptadecanoyl-phosphatidylserine decarboxylase (rxn10233_c0), EC 4.1.1.65
   2 H+ + Dianteisoheptadecanoylphosphatidylserine <-> CO2 + Dianteisoheptadecanoylphosphatidylethanolamine  (cytosol)
   Genes: CPn0839

30. GramNegativeBiomass auto biomass (bio1_biomass)
   35.5403 H2O + 40.1102 ATP + 0.00309647 NAD + 0.00309647 NADP + 0.00309647 CoA + 0.00309647 FAD + 0.00309647 Pyridoxal phosphate + 0.00309647 S-Adenosyl-L-methionine + 0.219088 L-Glutamate + 0.00309647 Heme + 0.00309647 Mn2+ + 0.50987 Glycine + 0.00309647 Zn2+ + 0.427934 L-Alanine + 0.135407 GTP + 0.285438 L-Lysine + 0.200831 L-Aspartate + 0.00309647 GSH + 0.00309647 Sulfate + 0.246697 L-Arginine + 0.0841036 CTP + 0.219088 L-Glutamine + 0.179456 L-Serine + 0.00309647 TPP + 0.00309647 Cu2+ + 0.127801 L-Methionine + 0.0908319 UTP + 0.00309647 Ca2+ + 0.0472019 L-Tryptophan + 0.154519 L-Phenylalanine + 0.120677 L-Tyrosine + 0.0761465 L-Cysteine + 0.00309647 Tetrahydrofolate + 0.00309647 Cl- + 0.375389 L-Leucine + 0.0190344 dATP + 0.00309647 Putrescine + 0.0792636 L-Histidine + 0.184355 L-Proline + 0.200831 L-Asparagine + 0.00309647 Co2+ + 0.352233 L-Valine + 0.211073 L-Threonine + 0.00309647 Calomide + 0.00309647 10-Formyltetrahydrofolate + 0.00309647 K+ + 0.00309647 Riboflavin + 0.01301 dGTP + 0.00309647 Mg + 0.00309647 Spermidine + 0.241799 L-Isoleucine + 0.00309647 5-Methyltetrahydrofolate + 0.01301 dCTP + 0.0190344 TTP + 0.00309647 Siroheme + 0.0250106 Bactoprenyl diphosphate + 0.00309647 Fe2+ + 0.00309647 fe3 + 0.00309647 ACP + 0.00309647 2-Demethylmenaquinone 8 + 0.0250106 core oligosaccharide lipid A + 0.00309647 Menaquinone 8 + 0.010648 phosphatidylethanolamine dioctadecanoyl + 0.010648 Phosphatidylglycerol dioctadecanoyl + 0.00309647 Ubiquinone-8 + 0.0250106 Peptidoglycan polymer (n subunits) + 0.010648 Diisoheptadecanoylphosphatidylethanolamine + 0.010648 Dianteisoheptadecanoylphosphatidylethanolamine + 0.010648 Diisoheptadecanoylphosphatidylglycerol + 0.010648 Dianteisoheptadecanoylphosphatidylglycerol + 0.010648 Stearoylcardiolipin (B. subtilis) + 0.010648 Isoheptadecanoylcardiolipin (B. subtilis) + 0.010648 Anteisoheptadecanoylcardiolipin (B. subtilis) + Protein biosynthesis + DNA replication + RNA transcription -> 40 ADP + 39.9969 Phosphate + 0.484607 PPi + 40 H+ + 0.00309647 Dimethylbenzimidazole + 0.00309647 Cobinamide + Biomass + 0.00309647 apo-ACP + 0.0250106 Peptidoglycan polymer (n-1 subunits)  (cytosol)

31. Peptidoglycan subunit synthesis (rxn10199_c0)
   Undecaprenyl-diphospho-N-acetylmuramoyl--N-acetylglucosamine-L-ala-D-glu-meso-2-6-diaminopimeloyl-D-ala-D-ala + Peptidoglycan polymer (n-1 subunits) -> Bactoprenyl diphosphate + Peptidoglycan polymer (n subunits)  (cytosol)

32. anteisoheptadecanoyl-CDPdiacylglycerol:sn-glycerol-3-phosphate 3-phosphatidyltransferase (rxn10260_c0), EC 2.7.8.5
   Glycerol-3-phosphate + CDP-1,2-dianteisoheptadecanoylglycerol <-> CMP + Dianteisoheptadecanoylphosphatidylglycerophosphate  (cytosol)
   Genes: CPn0947

33. anteisoheptadecanoyl-Phosphatidylglycerophosphate phosphohydrolase (rxn10266_c0), EC 3.1.3.27
   H2O + Dianteisoheptadecanoylphosphatidylglycerophosphate -> Phosphate + H+ + Dianteisoheptadecanoylphosphatidylglycerol  (cytosol)

34. anteisoheptadecanoyl-cardiolipin synthase (rxn10338_c0)
   2 Dianteisoheptadecanoylphosphatidylglycerol -> Glycerol + Anteisoheptadecanoylcardiolipin (B. subtilis)  (cytosol)

35. anteisoheptadecanoyl-glycerol-3-phosphate O-acyltransferase (rxn10206_c0), EC 2.3.1.15
   Glycerol-3-phosphate + fa12coa -> CoA + 1-anteisoheptadecanoyl-sn-glycerol 3-phosphate  (cytosol)
   Genes: CPn0958 or CPn0962

36. 12-methyl-tetra-decanoyl-ACP:[acyl-carrier-protein] transferase (rxn05451_c0), EC 2.3.1.0
   CoA + 2 H+ + 12-methyl-tetra-decanoyl-ACP <-> fa4coa + ACP  (cytosol)
   Genes: CPn0297

37. anteisopentadecanoyl-glycerol-3-phosphate O-acyltransferase (rxn10209_c0), EC 2.3.1.15
   Glycerol-3-phosphate + fa4coa -> CoA + 1-anteisopentadecanoyl-sn-glycerol 3-phosphate  (cytosol)
   Genes: CPn0958 or CPn0962

38. anteisopentadecanoyl-1-acylglycerol-3-phosphate O-acyltransferase (rxn10218_c0), EC 2.3.1.51
   fa4coa + 1-anteisopentadecanoyl-sn-glycerol 3-phosphate -> CoA + H+ + 1,2-dianteisopentadecanoyl-sn-glycerol 3-phosphate  (cytosol)
   Genes: CPn0569

39. anteisopentadecanoyl-phosphatidate cytidylyltransferase (rxn10224_c0), EC 2.7.7.41
   CTP + 1,2-dianteisopentadecanoyl-sn-glycerol 3-phosphate <-> PPi + H+ + CDP-1,2-dianteisopentadecanoylglycerol  (cytosol)
   Genes: CPn0567

40. anteisopentadecanoyl-CDPdiacylglycerol-serine O-phosphatidyltransferase (rxn10230_c0), EC 2.7.8.8
   L-Serine + CDP-1,2-dianteisopentadecanoylglycerol -> CMP + 2 H+ + Dianteisopentadecanoylphosphatidylserine  (cytosol)
   Genes: CPn0983

41. anteisopentadecanoyl-phosphatidylserine decarboxylase (rxn10236_c0), EC 4.1.1.65
   2 H+ + Dianteisopentadecanoylphosphatidylserine <-> CO2 + Dianteisopentadecanoylphosphatidylethanolamine  (cytosol)
   Genes: CPn0839

42. anteisopentadecanoyl-CDPdiacylglycerol:sn-glycerol-3-phosphate 3-phosphatidyltransferase (rxn10263_c0), EC 2.7.8.5
   Glycerol-3-phosphate + CDP-1,2-dianteisopentadecanoylglycerol <-> CMP + Dianteisopentadecanoylphosphatidylglycerophosphate  (cytosol)
   Genes: CPn0947

43. 12-methyl-tridecanoyl-ACP:[acyl-carrier-protein] transferase (rxn05455_c0), EC 2.3.1.0
   CoA + 2 H+ + 12-methyl-tridecanoyl-ACP <-> fa1coa + ACP  (cytosol)
   Genes: CPn0297

44. isotetradecanoyl-1-acylglycerol-3-phosphate O-acyltransferase (rxn10216_c0), EC 2.3.1.51
   fa1coa + 1-isotetradecanoyl-sn-glycerol 3-phosphate -> CoA + H+ + 1,2-diisotetradecanoyl-sn-glycerol 3-phosphate  (cytosol)
   Genes: CPn0569

45. isotetradecanoyl-phosphatidate cytidylyltransferase (rxn10222_c0), EC 2.7.7.41
   CTP + 1,2-diisotetradecanoyl-sn-glycerol 3-phosphate <-> PPi + H+ + CDP-1,2-diisotetradecanoylglycerol  (cytosol)
   Genes: CPn0567

46. isotetradecanoyl-CDPdiacylglycerol-serine O-phosphatidyltransferase (rxn10228_c0), EC 2.7.8.8
   L-Serine + CDP-1,2-diisotetradecanoylglycerol -> CMP + 2 H+ + Diisotetradecanoylphosphatidylserine  (cytosol)
   Genes: CPn0983

47. isotetradecanoyl-phosphatidylserine decarboxylase (rxn10234_c0), EC 4.1.1.65
   2 H+ + Diisotetradecanoylphosphatidylserine <-> CO2 + Diisotetradecanoylphosphatidylethanolamine  (cytosol)
   Genes: CPn0839

48. isotetradecanoyl-CDPdiacylglycerol:sn-glycerol-3-phosphate 3-phosphatidyltransferase (rxn10261_c0), EC 2.7.8.5
   Glycerol-3-phosphate + CDP-1,2-diisotetradecanoylglycerol <-> CMP + Diisotetradecanoylphosphatidylglycerophosphate  (cytosol)
   Genes: CPn0947

49. isotetradecanoyl-glycerol-3-phosphate O-acyltransferase (rxn10207_c0), EC 2.3.1.15
   Glycerol-3-phosphate + fa1coa -> CoA + 1-isotetradecanoyl-sn-glycerol 3-phosphate  (cytosol)
   Genes: CPn0958 or CPn0962

50. 15-methyl-hexa-decanoyl-ACP:[acyl-carrier-protein] transferase (rxn05454_c0), EC 2.3.1.0
   CoA + 2 H+ + 15-methyl-hexa-decanoyl-ACP <-> fa11coa + ACP  (cytosol)
   Genes: CPn0297

51. isoheptadecanoyl-glycerol-3-phosphate O-acyltransferase (rxn10205_c0), EC 2.3.1.15
   Glycerol-3-phosphate + fa11coa -> CoA + 1-isoheptadecanoyl-sn-glycerol 3-phosphate  (cytosol)
   Genes: CPn0958 or CPn0962

52. isoheptadecanoyl-1-acylglycerol-3-phosphate O-acyltransferase (rxn10214_c0), EC 2.3.1.51
   fa11coa + 1-isoheptadecanoyl-sn-glycerol 3-phosphate -> CoA + H+ + 1,2-diisoheptadecanoyl-sn-glycerol 3-phosphate  (cytosol)
   Genes: CPn0569

53. isoheptadecanoyl-phosphatidate cytidylyltransferase (rxn10220_c0), EC 2.7.7.41
   CTP + 1,2-diisoheptadecanoyl-sn-glycerol 3-phosphate <-> PPi + H+ + CDP-1,2-diisoheptadecanoylglycerol  (cytosol)
   Genes: CPn0567

54. isoheptadecanoyl-CDPdiacylglycerol-serine O-phosphatidyltransferase (rxn10226_c0), EC 2.7.8.8
   L-Serine + CDP-1,2-diisoheptadecanoylglycerol -> CMP + 2 H+ + Diisoheptadecanoylphosphatidylserine  (cytosol)
   Genes: CPn0983

55. isoheptadecanoyl-phosphatidylserine decarboxylase (rxn10232_c0), EC 4.1.1.65
   2 H+ + Diisoheptadecanoylphosphatidylserine <-> CO2 + Diisoheptadecanoylphosphatidylethanolamine  (cytosol)
   Genes: CPn0839

56. isoheptadecanoyl-CDPdiacylglycerol:sn-glycerol-3-phosphate 3-phosphatidyltransferase (rxn10259_c0), EC 2.7.8.5
   Glycerol-3-phosphate + CDP-1,2-diisoheptadecanoylglycerol <-> CMP + Diisoheptadecanoylphosphatidylglycerophosphate  (cytosol)
   Genes: CPn0947

57. isoheptadecanoyl-Phosphatidylglycerophosphate phosphohydrolase (rxn10265_c0), EC 3.1.3.27
   H2O + Diisoheptadecanoylphosphatidylglycerophosphate -> Phosphate + H+ + Diisoheptadecanoylphosphatidylglycerol  (cytosol)

58. isoheptadecanoyl-cardiolipin synthase (rxn10337_c0)
   2 Diisoheptadecanoylphosphatidylglycerol -> Glycerol + Isoheptadecanoylcardiolipin (B. subtilis)  (cytosol)

59. 3-methylbutanoyl-CoA:[acyl-carrier-protein] transferase (rxn05383_c0), EC 2.3.1.0
   Isovaleryl-CoA + ACP <-> CoA + H+ + isovaleryl-ACP  (cytosol)
   Genes: CPn0297

60. 3-methylbutanoyl-ACP:malonyl-[acyl-carrier-protein] C-acyltransferase (decarboxylating) (rxn05384_c0), EC 2.3.1.0
   Malonyl-acyl-carrierprotein- + isovaleryl-ACP -> CO2 + ACP + 5-methyl-3-oxo-hexanoyl-ACP  (cytosol)
   Genes: CPn0916 and CPn0298

61. 5-methyl-3-oxo-hexanoyl-ACP:NADP+ oxidoreductase (rxn05385_c0), EC 1.1.1.0
   NADPH + H+ + 5-methyl-3-oxo-hexanoyl-ACP <-> NADP + 5-methyl-3-hydroxy-hexanoyl-ACP  (cytosol)
   Genes: CPn0296

62. 5-methyl-3-hydroxy-hexanoyl-ACP hydro-lyase (rxn05386_c0), EC 4.2.1.0
   5-methyl-3-hydroxy-hexanoyl-ACP -> H2O + 5-methyl-trans-hex-2-enoyl-ACP  (cytosol)

63. 5-methyl-trans-hex-2-enoyl-ACP:NAD+ oxidoreductase (A-specific) (rxn05439_c0), EC 1.3.1.0
   NADH + H+ + 5-methyl-trans-hex-2-enoyl-ACP -> NAD + 5-methyl-hexanoyl-ACP  (cytosol)
   Genes: CPn0406

64. 5-methyl-hexanoyl-ACP:malonyl-[acyl-carrier-protein] C-acyltransferase (decarboxylating) (rxn05388_c0), EC 2.3.1.0
   Malonyl-acyl-carrierprotein- + 5-methyl-hexanoyl-ACP -> CO2 + ACP + 7-methyl-3-oxo-octanoyl-ACP  (cytosol)
   Genes: CPn0916 and CPn0298

65. 7-methyl-3-oxo-octanoyl-ACP:NADP+ oxidoreductase (rxn05389_c0), EC 1.1.1.0
   NADPH + H+ + 7-methyl-3-oxo-octanoyl-ACP <-> NADP + 7-methyl-3-hydroxy-octanoyl-ACP  (cytosol)
   Genes: CPn0296

66. 7-methyl-3-hydroxy-octanoyl-ACP hydro-lyase (rxn05390_c0), EC 4.2.1.0
   7-methyl-3-hydroxy-octanoyl-ACP -> H2O + 7-methyl-trans-oct-2-enoyl-ACP  (cytosol)

67. 7-methyl-trans-oct-2-enoyl-ACP:NAD+ oxidoreductase (A-specific) (rxn05440_c0), EC 1.3.1.0
   NADH + H+ + 7-methyl-trans-oct-2-enoyl-ACP -> NAD + 7-methyl-octanoyl-ACP  (cytosol)
   Genes: CPn0406

68. 7-methyl-octanoyl-ACP:malonyl-[acyl-carrier-protein] C-acyltransferase (decarboxylating) (rxn05392_c0), EC 2.3.1.0
   Malonyl-acyl-carrierprotein- + 7-methyl-octanoyl-ACP -> CO2 + ACP + 9-methyl-3-oxo-decanoyl-ACP  (cytosol)
   Genes: CPn0916 and CPn0298

69. 9-methyl-3-oxo-decanoyl-ACP:NADP+ oxidoreductase (rxn05393_c0), EC 1.1.1.0
   NADPH + H+ + 9-methyl-3-oxo-decanoyl-ACP <-> NADP + 9-methyl-3-hydroxy-decanoyl-ACP  (cytosol)
   Genes: CPn0296

70. 9-methyl-3-hydroxy-decanoyl-ACP hydro-lyase (rxn05394_c0), EC 4.2.1.0
   9-methyl-3-hydroxy-decanoyl-ACP -> H2O + 9-methyl-trans-dec-2-enoyl-ACP  (cytosol)

71. 9-methyl-trans-dec-2-enoyl-ACP:NAD+ oxidoreductase (A-specific) (rxn05441_c0), EC 1.3.1.0
   NADH + H+ + 9-methyl-trans-dec-2-enoyl-ACP -> NAD + 9-methyl-decanoyl-ACP  (cytosol)
   Genes: CPn0406

72. 9-methyl-decanoyl-ACP:malonyl-[acyl-carrier-protein] C-acyltransferase (decarboxylating) (rxn05396_c0), EC 2.3.1.0
   Malonyl-acyl-carrierprotein- + 9-methyl-decanoyl-ACP -> CO2 + ACP + 11-methyl-3-oxo-dodecanoyl-ACP  (cytosol)
   Genes: CPn0916 and CPn0298

73. 11-methyl-3-oxo-dodecanoyl-ACP:NADP+ oxidoreductase (rxn05397_c0), EC 1.1.1.0
   NADPH + H+ + 11-methyl-3-oxo-dodecanoyl-ACP <-> NADP + 11-methyl-3-hydroxy-dodecanoyl-ACP  (cytosol)
   Genes: CPn0296

74. 11-methyl-3-hydroxy-dodecanoyl-ACP hydro-lyase (rxn05398_c0), EC 4.2.1.0
   11-methyl-3-hydroxy-dodecanoyl-ACP -> H2O + 11-methyl-trans-dodec-2-enoyl-ACP  (cytosol)

75. 11-methyl-trans-dodec-2-enoyl-ACP:NAD+ oxidoreductase (A-specific) (rxn05442_c0), EC 1.3.1.0
   NADH + H+ + 11-methyl-trans-dodec-2-enoyl-ACP -> NAD + 11-methyl-dodecanoyl-ACP  (cytosol)
   Genes: CPn0406

76. 11-methyl-dodecanoyl-ACP:malonyl-[acyl-carrier-protein] C-acyltransferase (decarboxylating) (rxn05400_c0), EC 2.3.1.0
   Malonyl-acyl-carrierprotein- + 11-methyl-dodecanoyl-ACP -> CO2 + ACP + 13-methyl-3-oxo-tetra-decanoyl-ACP  (cytosol)
   Genes: CPn0916 and CPn0298

77. 13-methyl-3-oxo-tetra-decanoyl-ACP:NADP+ oxidoreductase (rxn05401_c0), EC 1.1.1.0
   NADPH + H+ + 13-methyl-3-oxo-tetra-decanoyl-ACP <-> NADP + 13-methyl-3-hydroxy-tetra-decanoyl-ACP  (cytosol)
   Genes: CPn0296

78. 13-methyl-3-hydroxy-tetra-decanoyl-ACP hydro-lyase (rxn05402_c0), EC 4.2.1.0
   13-methyl-3-hydroxy-tetra-decanoyl-ACP -> H2O + 13-methyl-trans-tetra-dec-2-enoyl-ACP  (cytosol)

79. 13-methyl-trans-tetra-dec-2-enoyl-ACP:NAD+ oxidoreductase (A-specific) (rxn05443_c0), EC 1.3.1.0
   NADH + H+ + 13-methyl-trans-tetra-dec-2-enoyl-ACP -> NAD + 13-methyl-tetra-decanoyl-ACP  (cytosol)
   Genes: CPn0406

80. 13-methyl-tetra-decanoyl-ACP:malonyl-[acyl-carrier-protein] C-acyltransferase (decarboxylating) (rxn05404_c0), EC 2.3.1.0
   Malonyl-acyl-carrierprotein- + 13-methyl-tetra-decanoyl-ACP -> CO2 + ACP + 15-methyl-3-oxo-hexa-decanoyl-ACP  (cytosol)
   Genes: CPn0916 and CPn0298

81. 15-methyl-3-oxo-hexa-decanoyl-ACP:NADP+ oxidoreductase (rxn05405_c0), EC 1.1.1.0
   NADPH + H+ + 15-methyl-3-oxo-hexa-decanoyl-ACP <-> NADP + 15-methyl-3-hydroxy-hexa-decanoyl-ACP  (cytosol)
   Genes: CPn0296

82. 15-methyl-3-hydroxy-hexa-decanoyl-ACP hydro-lyase (rxn05406_c0), EC 4.2.1.0
   15-methyl-3-hydroxy-hexa-decanoyl-ACP -> H2O + 15-methyl-trans-hexa-dec-2-enoyl-ACP  (cytosol)